# Biosynthesis of cofactors - Desulfuromonas sp. DDH964 (part 2 of 2)
KEGG pathway deu01240
Organism: Desulfuromonas sp. DDH964 (Prokaryotes > Bacteria > Thermodesulfobacteriota > Desulfuromonas)
Derived from the reference map by orthology, which does not show that the pathway is active here.

Heme biosynthesis, bacteria, glutamyl-tRNA => coproporphyrin III => heme (module M00926, partly present):
8. Coproporphyrin III => Fe-coproporphyrin III. Fe-coproporphyrin III + 2 H+ <=> Coproporphyrin III + Fe2+ (R11329, EC 4.99.1.9). Catalysed by protoporphyrin/coproporphyrin ferrochelatase: DBW_1058.
9. Fe-coproporphyrin III => Heme. Reaction R11522. No gene is listed for this step.

Thiamine biosynthesis, prokaryotes, AIR (+ DXP/tyrosine) => TMP/TPP (module M00127, partly present):
1. Sulfur-carrier protein => Adenylyl-[sulfur-carrier protein]. Sulfur-carrier protein + ATP <=> Adenylyl-[sulfur-carrier protein] + Diphosphate (R07459, EC 2.7.7.73). Catalysed by sulfur carrier protein ThiS adenylyltransferase: DBW_1048.
2. Adenylyl-[sulfur-carrier protein] => Thiocarboxy-[sulfur-carrier protein]. Reaction R07461. No gene is listed for this step.
3. New starting compound: L-Tyrosine => Iminoglycine. L-Tyrosine + S-Adenosyl-L-methionine + Reduced acceptor <=> Iminoglycine + 4-Cresol + 5'-Deoxyadenosine + L-Methionine + Acceptor (R10246, EC 4.1.99.19). Catalysed by 2-iminoacetate synthase: thiH (DBW_1045).
4. 1-Deoxy-D-xylulose 5-phosphate + Iminoglycine + Thiocarboxy-[sulfur-carrier protein] => 2-[(2R,5Z)-2-Carboxy-4-methylthiazol-5(2H)-ylidene]ethyl phosphate. 1-Deoxy-D-xylulose 5-phosphate + Iminoglycine + Thiocarboxy-[sulfur-carrier protein] <=> 2-[(2R,5Z)-2-Carboxy-4-methylthiazol-5(2H)-ylidene]ethyl phosphate + Sulfur-carrier protein + 2 H2O (R10247, EC 2.8.1.10). Catalysed by thiazole synthase: DBW_1046.
5. 2-[(2R,5Z)-2-Carboxy-4-methylthiazol-5(2H)-ylidene]ethyl phosphate => 2-(2-Carboxy-4-methylthiazol-5-yl)ethyl phosphate. Reaction R09977. No gene is listed for this step.
6. New starting compound: Aminoimidazole ribotide => 4-Amino-2-methyl-5-(phosphooxymethyl)pyrimidine. Aminoimidazole ribotide + S-Adenosyl-L-methionine <=> 4-Amino-2-methyl-5-(phosphooxymethyl)pyrimidine + 5'-Deoxyadenosine + L-Methionine + Formate + CO (R03472, EC 4.1.99.17). Catalysed by phosphomethylpyrimidine synthase: DBW_2862.
7. 4-Amino-2-methyl-5-(phosphooxymethyl)pyrimidine => 4-Amino-5-hydroxymethyl-2-methylpyrimidine diphosphate. ATP + 4-Amino-2-methyl-5-(phosphooxymethyl)pyrimidine <=> ADP + 4-Amino-5-hydroxymethyl-2-methylpyrimidine diphosphate (R04509, EC 2.7.4.7). Catalysed by hydroxymethylpyrimidine kinase / phosphomethylpyrimidine kinase / thiamine-phosphate diphosphorylase: DBW_2861.
8. 4-Amino-5-hydroxymethyl-2-methylpyrimidine diphosphate + 2-(2-Carboxy-4-methylthiazol-5-yl)ethyl phosphate => Thiamin monophosphate. 4-Amino-5-hydroxymethyl-2-methylpyrimidine diphosphate + 2-(2-Carboxy-4-methylthiazol-5-yl)ethyl phosphate <=> Thiamin monophosphate + Diphosphate + CO2 (R10712, EC 2.5.1.3). Catalysed by thiamine-phosphate pyrophosphorylase: DBW_1044; hydroxymethylpyrimidine kinase / phosphomethylpyrimidine kinase / thiamine-phosphate diphosphorylase: DBW_2861.
9. Thiamin monophosphate => Thiamin diphosphate. ATP + Thiamin monophosphate <=> ADP + Thiamin diphosphate (R00617, EC 2.7.4.16). Catalysed by thiamine-monophosphate kinase: DBW_3567.

Cobalamin biosynthesis, aerobic, uroporphyrinogen III => precorrin 2 => cobyrinate a,c-diamide (module M00925, partly present):
1. Uroporphyrinogen III => Precorrin 2. Reaction R03194 (DBW_3487), as in step 6 of module M00846.
2. Precorrin 2 => Precorrin 3A. S-Adenosyl-L-methionine + Precorrin 2 <=> S-Adenosyl-L-homocysteine + Precorrin 3A + H+ (R03948, EC 2.1.1.130). Catalysed by precorrin-2/cobalt-factor-2 C20-methyltransferase: DBW_3092.
3. Precorrin 3A => Precorrin 3B. Reaction R05217. No gene is listed for this step.
4. Precorrin 3B => Precorrin 4. Reaction R05180. No gene is listed for this step.
5. Precorrin 4 => Precorrin 5. S-Adenosyl-L-methionine + Precorrin 4 <=> S-Adenosyl-L-homocysteine + Precorrin 5 (R05181, EC 2.1.1.133). Catalysed by precorrin-4/cobalt-precorrin-4 C11-methyltransferase: DBW_1803, DBW_3087.
6. Precorrin 5 => Precorrin 6X. Reaction R05219. No gene is listed for this step.
7. Precorrin 6X => Precorrin 6Y. Reaction R05150. No gene is listed for this step.
8. Precorrin 6Y => Precorrin 8X. 2 S-Adenosyl-L-methionine + Precorrin 6Y <=> 2 S-Adenosyl-L-homocysteine + Precorrin 8X + CO2 (R05149, EC 2.1.1.132). Catalysed by precorrin-6B C5,15-methyltransferase / cobalt-precorrin-6B C5,C15-methyltransferase: DBW_3093.
9. Precorrin 8X <=> Hydrogenobyrinate (R05177, EC 5.4.99.61). Catalysed by precorrin-8X/cobalt-precorrin-8 methylmutase: DBW_3099.
10. Hydrogenobyrinate => Hydrogenobyrinate a,c diamide. Hydrogenobyrinate + 2 L-Glutamine + 2 ATP + 2 H2O <=> Hydrogenobyrinate a,c diamide + 2 Orthophosphate + 2 L-Glutamate + 2 ADP (R05224, EC 6.3.5.9). Catalysed by cobyrinic acid a,c-diamide synthase: DBW_3102.
11. Hydrogenobyrinate a,c diamide => Cob(II)yrinate a,c diamide. Hydrogenobyrinate a,c diamide + Cobalt ion + ATP + H2O <=> Cob(II)yrinate a,c diamide + Orthophosphate + ADP + H+ (R05227, EC 6.6.1.2). Catalysed by cobaltochelatase CobS: DBW_0325; cobaltochelatase CobT: DBW_0328.

De novo pyrimidine biosynthesis, glutamine (+ PRPP) => UMP (module M00051, partly present):
1. L-Glutamine => Carbamoyl phosphate. 2 ATP + L-Glutamine + HCO3- + H2O <=> 2 ADP + Orthophosphate + L-Glutamate + Carbamoyl phosphate (R00575, EC 6.3.5.5). Catalysed by carbamoyl-phosphate synthase large subunit: DBW_1939; carbamoyl-phosphate synthase small subunit: DBW_1940.
2. Carbamoyl phosphate => N-Carbamoyl-L-aspartate. Carbamoyl phosphate + L-Aspartate <=> Orthophosphate + N-Carbamoyl-L-aspartate (R01397, EC 2.1.3.2). Catalysed by aspartate carbamoyltransferase catalytic subunit: DBW_1942.
3. N-Carbamoyl-L-aspartate => (S)-Dihydroorotate. (S)-Dihydroorotate + H2O <=> N-Carbamoyl-L-aspartate (R01993, EC 3.5.2.3). Catalysed by dihydroorotase: DBW_1941.
4. (S)-Dihydroorotate => Orotate. (S)-Dihydroorotate + NAD+ <=> Orotate + H+ + NADH (R01869, EC 1.3.1.14). Catalysed by dihydroorotate dehydrogenase electron transfer subunit: DBW_2289; dihydroorotate dehydrogenase (NAD+) catalytic subunit: DBW_2288.
5. Orotate + 5-Phospho-alpha-D-ribose 1-diphosphate => Orotidine 5'-phosphate. Orotidine 5'-phosphate + Diphosphate <=> Orotate + 5-Phospho-alpha-D-ribose 1-diphosphate (R01870, EC 2.4.2.10). Catalysed by orotate phosphoribosyltransferase: DBW_1747.
6. Orotidine 5'-phosphate => UMP. Orotidine 5'-phosphate <=> UMP + CO2 (R00965, EC 4.1.1.23). Catalysed by orotidine-5'-phosphate decarboxylase: DBW_1095.

Pantothenate biosynthesis, valine/L-aspartate => pantothenate (module M00119, partly present):
1. L-Valine <=> 3-Methyl-2-oxobutanoic acid. L-Valine + 2-Oxoglutarate <=> 3-Methyl-2-oxobutanoic acid + L-Glutamate (R01214, EC 2.6.1.42). Catalysed by branched-chain amino acid aminotransferase: DBW_0791.
2. 3-Methyl-2-oxobutanoic acid => 2-Dehydropantoate. 5,10-Methylenetetrahydrofolate + 3-Methyl-2-oxobutanoic acid + H2O <=> Tetrahydrofolate + 2-Dehydropantoate (R01226, EC 2.1.2.11). Catalysed by 3-methyl-2-oxobutanoate hydroxymethyltransferase: DBW_2049.
3. 2-Dehydropantoate => (R)-Pantoate. (R)-Pantoate + NADP+ <=> 2-Dehydropantoate + NADPH + H+ (R02472, EC 1.1.1.169). Catalysed by 2-dehydropantoate 2-reductase: DBW_1254.
4. New starting compound: L-Aspartate => beta-Alanine. Reaction R00489. No gene is listed for this step.
5. (R)-Pantoate + beta-Alanine => Pantothenate. ATP + (R)-Pantoate + beta-Alanine <=> AMP + Diphosphate + Pantothenate (R02473, EC 6.3.2.1). Catalysed by pantoate--beta-alanine ligase: DBW_2048.

Pyridoxal phosphate biosynthesis, erythrose-4P => pyridoxal-P (module M00124, partly present):
1. D-Erythrose 4-phosphate <=> 4-Phospho-D-erythronate. Reaction R01825. No gene is listed for this step.
2. 4-Phospho-D-erythronate <=> 2-Oxo-3-hydroxy-4-phosphobutanoate. Reaction R04210. No gene is listed for this step.
3. 2-Oxo-3-hydroxy-4-phosphobutanoate <=> O-Phospho-4-hydroxy-L-threonine. Reaction R05085. No gene is listed for this step.
4. O-Phospho-4-hydroxy-L-threonine => 2-Amino-3-oxo-4-phosphonooxybutyrate. O-Phospho-4-hydroxy-L-threonine + NAD+ <=> 2-Amino-3-oxo-4-phosphonooxybutyrate + NADH + H+ (R05681, EC 1.1.1.262). Catalysed by 4-hydroxythreonine-4-phosphate dehydrogenase: DBW_3645.
5. 2-Amino-3-oxo-4-phosphonooxybutyrate => 3-Amino-2-oxopropyl phosphate. 2-Amino-3-oxo-4-phosphonooxybutyrate <=> 3-Amino-2-oxopropyl phosphate + CO2 (R07406, EC 1.1.1.262). Catalysed by 4-hydroxythreonine-4-phosphate dehydrogenase: DBW_3645.
6. 3-Amino-2-oxopropyl phosphate => Pyridoxine phosphate. 3-Amino-2-oxopropyl phosphate + 1-Deoxy-D-xylulose 5-phosphate <=> Pyridoxine phosphate + Orthophosphate + 2 H2O (R05838, EC 2.6.99.2). Catalysed by pyridoxine 5-phosphate synthase: DBW_1231.
7. Pyridoxine phosphate => Pyridoxal phosphate. Pyridoxine phosphate + Oxygen <=> Hydrogen peroxide + Pyridoxal phosphate (R00278, EC 1.4.3.5). Catalysed by pyridoxamine 5'-phosphate oxidase: pdxH_2 (DBW_0576).

Biotin biosynthesis, BioW pathway, pimelate => pimeloyl-CoA => biotin (module M00577, partly present):
1. Pimelate => Pimeloyl-CoA. ATP + Pimelate + CoA <=> AMP + Diphosphate + Pimeloyl-CoA (R03209, EC 6.2.1.14). Catalysed by 6-carboxyhexanoate--CoA ligase: bioW (DBW_2418).
2. Pimeloyl-CoA => 8-Amino-7-oxononanoate. Reaction R03210. No gene is listed for this step.
3. 8-Amino-7-oxononanoate => 7,8-Diaminononanoate. S-Adenosyl-L-methionine + 8-Amino-7-oxononanoate <=> S-Adenosyl-4-methylthio-2-oxobutanoate + 7,8-Diaminononanoate (R03231, EC 2.6.1.62). Catalysed by adenosylmethionine---8-amino-7-oxononanoate aminotransferase: DBW_1916.
4. 7,8-Diaminononanoate => Dethiobiotin. ATP + 7,8-Diaminononanoate + CO2 <=> ADP + Orthophosphate + Dethiobiotin (R03182, EC 6.3.3.3). Catalysed by dethiobiotin synthetase: DBW_1917.
5. Dethiobiotin => Biotin. Dethiobiotin + Sulfur donor + 2 S-Adenosyl-L-methionine + 2 e- + 2 H+ <=> Biotin + 2 L-Methionine + 2 5'-Deoxyadenosine (R01078, EC 2.8.1.6). Catalysed by biotin synthase: DBW_1918.

C1-unit interconversion, prokaryotes (module M00140, partly present):
1. Tetrahydrofolate => 5,10-Methylenetetrahydrofolate. 5,10-Methylenetetrahydrofolate + Glycine + H2O <=> Tetrahydrofolate + L-Serine (R00945, EC 2.1.2.1). Catalysed by glycine hydroxymethyltransferase: DBW_1824.
2. 5,10-Methylenetetrahydrofolate <=> 5,10-Methenyltetrahydrofolate. 5,10-Methylenetetrahydrofolate + NADP+ <=> 5,10-Methenyltetrahydrofolate + NADPH (R01220, EC 1.5.1.5). Catalysed by methylenetetrahydrofolate dehydrogenase (NADP+) / methenyltetrahydrofolate cyclohydrolase: DBW_2740.
3. 5,10-Methenyltetrahydrofolate <=> 10-Formyltetrahydrofolate. 5,10-Methenyltetrahydrofolate + H2O <=> 10-Formyltetrahydrofolate + H+ (R01655, EC 3.5.4.9). Catalysed by methylenetetrahydrofolate dehydrogenase (NADP+) / methenyltetrahydrofolate cyclohydrolase: DBW_2740.
4. 10-Formyltetrahydrofolate => Tetrahydrofolate. Reaction R00943. No gene is listed for this step.

Further reactions:
- 1,4-Dihydroxy-2-naphthoyl-CoA => 1,4-Dihydroxy-2-naphthoate. 1,4-Dihydroxy-2-naphthoyl-CoA + H2O <=> 1,4-Dihydroxy-2-naphthoate + CoA (R07262, EC 3.1.2.28). Catalysed by 1,4-dihydroxy-2-naphthoyl-CoA hydrolase: ydiI (DBW_3078).
- Demethylmenaquinol => Menaquinol. Demethylmenaquinol + S-Adenosyl-L-methionine <=> Menaquinol + S-Adenosyl-L-homocysteine (R09736, EC 2.1.1.163). Catalysed by demethylmenaquinone methyltransferase / 2-methoxy-6-polyprenyl-1,4-benzoquinol methylase: DBW_2707.
- 4-Hydroxybenzoate + all-trans-Polyprenyl diphosphate => 4-Hydroxy-3-polyprenylbenzoate. all-trans-Polyprenyl diphosphate + 4-Hydroxybenzoate <=> 4-Hydroxy-3-polyprenylbenzoate + Diphosphate (R05000, EC 2.5.1.39). Catalysed by 4-hydroxybenzoate polyprenyltransferase: DBW_0508.
- 4-Hydroxy-3-polyprenylbenzoate => 2-Polyprenylphenol. 2-Polyprenylphenol + CO2 <=> 4-Hydroxy-3-polyprenylbenzoate (R04985, EC 4.1.1.98). Catalysed by 4-hydroxy-3-polyprenylbenzoate decarboxylase: DBW_0402, DBW_0493; flavin prenyltransferase: DBW_0509.
- 2-Methoxy-6-all-trans-polyprenyl-1,4-benzoquinol => 5-Methoxy-2-methyl-3-(all-trans-polyprenyl)benzene-1,4-diol. S-Adenosyl-L-methionine + 2-Methoxy-6-all-trans-polyprenyl-1,4-benzoquinol <=> S-Adenosyl-L-homocysteine + 5-Methoxy-2-methyl-3-(all-trans-polyprenyl)benzene-1,4-diol (R09737, EC 2.1.1.201). Catalysed by demethylmenaquinone methyltransferase / 2-methoxy-6-polyprenyl-1,4-benzoquinol methylase: DBW_2707.
- L-Formylkynurenine => L-Kynurenine. L-Formylkynurenine + H2O <=> Formate + L-Kynurenine (R01959, EC 3.5.1.9). Catalysed by arylformamidase: DBW_0427.
- 6-(Hydroxymethyl)-7,8-dihydropterin => Dihydropteroate. 6-(Hydroxymethyl)-7,8-dihydropterin + 4-Aminobenzoate <=> Dihydropteroate + H2O (R03066, EC 2.5.1.15). Catalysed by dihydropteroate synthase: DBW_1227.
- 6-Hydroxymethyl-7,8-dihydropterin diphosphate => Dihydropteroate. 6-Hydroxymethyl-7,8-dihydropterin diphosphate + 4-Aminobenzoate <=> Diphosphate + Dihydropteroate (R03067, EC 2.5.1.15). Catalysed by dihydropteroate synthase: DBW_1227.
- Dihydropteroate => Dihydrofolate. ATP + Dihydropteroate + L-Glutamate <=> ADP + Orthophosphate + Dihydrofolate (R02237, EC 6.3.2.12, 6.3.2.17). Catalysed by dihydrofolate synthase / folylpolyglutamate synthase: DBW_1210.
- Dihydrofolate <=> Tetrahydrofolate. Tetrahydrofolate + NAD+ <=> Dihydrofolate + NADH + H+ (R00936, EC 1.5.1.3). Catalysed by dihydrofolate reductase: DBW_1297.
- Dihydrofolate <=> Tetrahydrofolate. Tetrahydrofolate + NADP+ <=> Dihydrofolate + NADPH + H+ (R00939, EC 1.5.1.3). Catalysed by dihydrofolate reductase: DBW_1297.
- UDP-glucose => UDP-glucuronate. UDP-glucose + H2O + 2 NAD+ <=> UDP-glucuronate + 2 NADH + 2 H+ (R00286, EC 1.1.1.22). Catalysed by UDPglucose 6-dehydrogenase: DBW_1501, DBW_2134.
- Thiamin monophosphate => Thiamine. Thiamin monophosphate + H2O <=> Thiamine + Orthophosphate (R02135, EC 3.1.3.1). Catalysed by alkaline phosphatase: phoA (DBW_3396).
- GTP => (8S)-3',8-Cyclo-7,8-dihydroguanosine 5'-triphosphate. GTP + S-Adenosyl-L-methionine + Reduced acceptor <=> (8S)-3',8-Cyclo-7,8-dihydroguanosine 5'-triphosphate + 5'-Deoxyadenosine + L-Methionine + Acceptor (R09394, EC 4.1.99.22). Catalysed by GTP 3',8-cyclase: DBW_3382.
- (8S)-3',8-Cyclo-7,8-dihydroguanosine 5'-triphosphate => Precursor Z. (8S)-3',8-Cyclo-7,8-dihydroguanosine 5'-triphosphate + H2O <=> Precursor Z + Diphosphate (R11372, EC 4.6.1.17). Catalysed by cyclic pyranopterin monophosphate synthase: DBW_3374.
- Adenylated molybdopterin => Molybdoenzyme molybdenum cofactor. Adenylated molybdopterin + Molybdate <=> Molybdoenzyme molybdenum cofactor + AMP + H2O (R09735, EC 2.10.1.1). Catalysed by molybdopterin molybdotransferase: DBW_0829.
- 8-Amino-7-(carboxyamino)nonanoate => Dethiobiotin. 8-Amino-7-(carboxyamino)nonanoate + ATP <=> Dethiobiotin + ADP + Orthophosphate (R12934, EC 6.3.3.3). Catalysed by dethiobiotin synthetase: DBW_1917.
- Fe-coproporphyrin III => Heme. Fe-coproporphyrin III + 2 S-Adenosyl-L-methionine <=> Heme + 2 CO2 + 2 5'-Deoxyadenosine + 2 L-Methionine (R12002, EC 1.3.98.6). Catalysed by AdoMet-dependent heme synthase: DBW_1050.
- 7,8-Dihydroneopterin 3'-triphosphate => 7,8-Dihydroneopterin. 7,8-Dihydroneopterin 3'-triphosphate + 3 H2O <=> 7,8-Dihydroneopterin + 3 Orthophosphate (R04620, EC 3.1.3.1). Catalysed by alkaline phosphatase: phoA.
- Chorismate => 4-Amino-4-deoxychorismate. Chorismate + L-Glutamine <=> 4-Amino-4-deoxychorismate + L-Glutamate (R01716, EC 2.6.1.85). Catalysed by para-aminobenzoate synthetase / 4-amino-4-deoxychorismate lyase: DBW_3126.
- 4-Amino-4-deoxychorismate => 4-Aminobenzoate. 4-Amino-4-deoxychorismate <=> 4-Aminobenzoate + Pyruvate (R05553, EC 4.1.3.38). Catalysed by para-aminobenzoate synthetase / 4-amino-4-deoxychorismate lyase: DBW_3126.
- Phylloquinone => Phylloquinol. Phylloquinone + NADH + H+ <=> Phylloquinol + NAD+ (R03816, EC 1.6.5.2). Catalysed by NAD(P)H dehydrogenase (quinone): DBW_0693.
- Heme => Heme O. Heme + H2O + trans,trans-Farnesyl diphosphate <=> Heme O + Diphosphate (R07411, EC 2.5.1.141). Catalysed by heme o synthase: DBW_3012.
- GTP => 7,8-Dihydroneopterin 3'-triphosphate. GTP + H2O <=> 7,8-Dihydroneopterin 3'-triphosphate + Formate (R00424, EC 3.5.4.16). Catalysed by GTP cyclohydrolase IB: DBW_0015.
- 7,8-Dihydroneopterin 3'-triphosphate => 6-Pyruvoyltetrahydropterin. 7,8-Dihydroneopterin 3'-triphosphate <=> 6-Pyruvoyltetrahydropterin + Triphosphate (R04286, EC 4.2.3.12). Catalysed by 6-pyruvoyltetrahydropterin/6-carboxytetrahydropterin synthase: DBW_1958.
- 4-Methyl-5-(2-phosphooxyethyl)thiazole + 4-Amino-5-hydroxymethyl-2-methylpyrimidine diphosphate => Thiamin monophosphate. 4-Amino-5-hydroxymethyl-2-methylpyrimidine diphosphate + 4-Methyl-5-(2-phosphooxyethyl)thiazole <=> Diphosphate + Thiamin monophosphate (R03223, EC 2.5.1.3). Catalysed by thiamine-phosphate pyrophosphorylase: DBW_1044; hydroxymethylpyrimidine kinase / phosphomethylpyrimidine kinase / thiamine-phosphate diphosphorylase: DBW_2861.
- Menaquinone => Menaquinol. Menaquinone + H+ + NADH <=> Menaquinol + NAD+ (R02964, EC 1.6.5.2). Catalysed by NAD(P)H dehydrogenase (quinone): DBW_0693.
- NAD+ => NADP+. ATP + NAD+ <=> ADP + NADP+ (R00104, EC 2.7.1.23). Catalysed by NAD+ kinase: DBW_2654.
- 6-Hydroxymethyl-7,8-dihydropterin diphosphate => N-[(7,8-Dihydropterin-6-yl)methyl]-4-(beta-D-ribofuranosyl)aniline 5'-phosphate. 6-Hydroxymethyl-7,8-dihydropterin diphosphate + 4-(beta-D-Ribofuranosyl)aniline 5'-phosphate <=> N-[(7,8-Dihydropterin-6-yl)methyl]-4-(beta-D-ribofuranosyl)aniline 5'-phosphate + Diphosphate (R10339, EC 2.5.1.105). Catalysed by 7,8-dihydropterin-6-yl-methyl-4-(beta-D-ribofuranosyl)aminobenzene 5'-phosphate synthase: DBW_1949.
- Dihydrofolate <=> Folate. Dihydrofolate + NAD+ <=> Folate + NADH + H+ (R02235, EC 1.5.1.3). Catalysed by dihydrofolate reductase: DBW_1297.
- Folate => Tetrahydrofolate. Tetrahydrofolate + 2 NAD+ <=> Folate + 2 NADH + 2 H+ (R00937, EC 1.5.1.3). Catalysed by dihydrofolate reductase: DBW_1297.
- Tetrahydrofolate <=> THF-L-glutamate. ATP + Tetrahydrofolate + L-Glutamate <=> ADP + Orthophosphate + THF-L-glutamate (R00942, EC 6.3.2.17). Catalysed by dihydrofolate synthase / folylpolyglutamate synthase: DBW_1210.
- Folate => Tetrahydrofolate. Tetrahydrofolate + 2 NADP+ <=> Folate + 2 NADPH + 2 H+ (R00940, EC 1.5.1.3). Catalysed by dihydrofolate reductase: DBW_1297.
- Dihydrofolate <=> Folate. Dihydrofolate + NADP+ <=> Folate + NADPH + H+ (R02236, EC 1.5.1.3). Catalysed by dihydrofolate reductase: DBW_1297.
- UDP-glucuronate <=> UDP-D-galacturonate (R01385, EC 5.1.3.6). Catalysed by UDP-glucuronate 4-epimerase: DBW_1219.
- 4-Amino-5-hydroxymethyl-2-methylpyrimidine => 4-Amino-2-methyl-5-(phosphooxymethyl)pyrimidine. ATP + 4-Amino-5-hydroxymethyl-2-methylpyrimidine <=> ADP + 4-Amino-2-methyl-5-(phosphooxymethyl)pyrimidine (R03471, EC 2.7.1.49). Catalysed by hydroxymethylpyrimidine kinase / phosphomethylpyrimidine kinase / thiamine-phosphate diphosphorylase: DBW_2861.
- 5-(2-Hydroxyethyl)-4-methylthiazole => 4-Methyl-5-(2-phosphooxyethyl)thiazole. ATP + 5-(2-Hydroxyethyl)-4-methylthiazole <=> ADP + 4-Methyl-5-(2-phosphooxyethyl)thiazole (R04448, EC 2.7.1.50). Catalysed by hydroxyethylthiazole kinase: thiM (DBW_2965).
- Enzyme N6-(dihydrolipoyl)lysine <=> Enzyme N6-(lipoyl)lysine. Enzyme N6-(dihydrolipoyl)lysine + NAD+ <=> Enzyme N6-(lipoyl)lysine + NADH + H+ (R07618, EC 1.8.1.4). Catalysed by dihydrolipoyl dehydrogenase: DBW_1236.
- L-Methionine => S-Adenosyl-L-methionine. Orthophosphate + Diphosphate + S-Adenosyl-L-methionine <=> ATP + L-Methionine + H2O (R00177, EC 2.5.1.6). Catalysed by S-adenosylmethionine synthetase: DBW_2217.
- Nicotinamide => Nicotinate. Nicotinamide + H2O <=> Nicotinate + Ammonia (R01268, EC 3.5.1.19). Catalysed by nicotinamidase/pyrazinamidase: DBW_2548.
- Nicotinate => Nicotinate D-ribonucleotide. Nicotinate D-ribonucleotide + Diphosphate + ADP + Orthophosphate <=> Nicotinate + 5-Phospho-alpha-D-ribose 1-diphosphate + ATP + H2O + H+ (R01724, EC 6.3.4.21). Catalysed by nicotinate phosphoribosyltransferase: DBW_1339.
- Cob(I)alamin => Cobamide coenzyme. ATP + Cob(I)alamin <=> Triphosphate + Cobamide coenzyme (R01492, EC 2.5.1.17). Catalysed by cob(I)alamin adenosyltransferase: DBW_3653; cob(I)alamin adenosyltransferase: DBW_3107.
- L-Cysteine => [Enzyme]-S-sulfanylcysteine. [Enzyme]-cysteine + L-Cysteine <=> [Enzyme]-S-sulfanylcysteine + L-Alanine (R07460, EC 2.8.1.7). Catalysed by cysteine desulfurase: DBW_0156, DBW_2119.
- 7,8-Dihydrobiopterin => Tetrahydrobiopterin. Tetrahydrobiopterin + NADP+ <=> 7,8-Dihydrobiopterin + NADPH + H+ (R11765, EC 1.5.1.3). Catalysed by dihydrofolate reductase: DBW_1297.
- THF-polyglutamate <=> THF-polyglutamate. ATP + THF-polyglutamate(n) + L-Glutamate <=> ADP + Orthophosphate + THF-polyglutamate(n+1) (R04241, EC 6.3.2.17). Catalysed by dihydrofolate synthase / folylpolyglutamate synthase: DBW_1210.

Other genes on the map:
- DBW_0647: 2-amino-4-hydroxy-6-hydroxymethyldihydropteridine pyrophosphokinase [K00950; EC 2.7.6.3]

Modules complete in this genome:
- Adenine ribonucleotide biosynthesis, IMP => ADP,ATP (M00049)
- Pyrimidine ribonucleotide biosynthesis, UMP => UDP/UTP,CDP/CTP (M00052)
- NAD biosynthesis, aspartate => quinolinate => NAD (M00115)
- Glutathione biosynthesis, glutamate => glutathione (M00118)
- Coenzyme A biosynthesis, pantothenate => CoA (M00120)
- Cobalamin biosynthesis, cobyrinate a,c-diamide => cobalamin (M00122)
- Pimeloyl-ACP biosynthesis, BioC-BioH pathway, malonyl-ACP => pimeloyl-ACP (M00572)
- Siroheme biosynthesis, glutamyl-tRNA => siroheme (M00846)
- Lipoic acid biosynthesis, plants and bacteria, octanoyl-ACP => dihydrolipoyl-E2/H (M00881)
- Menaquinone biosynthesis, futalosine pathway (M00930)
